# Cardiolipin Biosynthesis CL(a-13:0/i-21:0/a-13:0/i-17:0)[rac] (SMP0529021)

Organism: Mus musculus
Category: Metabolite Pathway / Metabolic

## Description
Cardiolipin (CL) is an important component of the inner mitochondrial membrane where it constitutes about 20% of the total lipid composition. It is essential for the optimal function of numerous enzymes that are involved in mitochondrial energy metabolism (Wikipedia). Cardiolipin biosynthesis occurs mainly in the mitochondria, but there also exists an alternative synthesis route for CDP-diacylglycerol that takes place in the endoplasmic reticulum. This second route may supplement this pathway. All membrane-localized enzymes are coloured dark green in the image. First, dihydroxyacetone phosphate (or glycerone phosphate) from glycolysis is used by the cytosolic enzyme glycerol-3-phosphate dehydrogenase [NAD(+)] to synthesize sn-glycerol 3-phosphate. Second, the mitochondrial outer membrane enzyme glycerol-3-phosphate acyltransferase esterifies an acyl-group to the sn-1 position of sn-glycerol 3-phosphate to form 1-acyl-sn-glycerol 3-phosphate (lysophosphatidic acid or LPA). Third, the enzyme 1-acyl-sn-glycerol-3-phosphate acyltransferase converts LPA into phosphatidic acid (PA or 1,2-diacyl-sn-glycerol 3-phosphate) by esterifying an acyl-group to the sn-2 position of the glycerol backbone. PA is then transferred to the inner mitochondrial membrane to continue cardiolipin synthesis. Fourth, magnesium-dependent phosphatidate cytidylyltransferase catalyzes the conversion of PA into CDP-diacylglycerol. Fifth, CDP-diacylglycerol--glycerol-3-phosphate 3-phosphatidyltransferase synthesizes phosphatidylglycerophosphate (PGP). Sixth, phosphatidylglycerophosphatase and protein-tyrosine phosphatase dephosphorylates PGP to form phosphatidylglycerol (PG). Last, cardiolipin synthase catalyzes the synthesis of cardiolipin by transferring a phosphatidyl group from a second CDP-diacylglycerol to PG. It requires a divalent metal cation cofactor.

## Proteins
Glycerol-3-phosphate dehydrogenase [NAD(+)], cytoplasmic (Gpd1, P13707); Glycerol-3-phosphate dehydrogenase [NAD(+)], cytoplasmic (Gpd1, Q5DTS5); 1-Acyl-sn-glycerol-3-phosphate acyltransferase epsilon (Agpat5, Q9D1E8); 1-acyl-sn-glycerol-3-phosphate acyltransferase epsilon (Agpat5, Q8CGN6); Phosphatidate cytidylyltransferase 2 (Cds2, Q99L43); Phosphatidate cytidylyltransferase 2 (Cds2, Q6NSU1); CDP-diacylglycerol--glycerol-3-phosphate 3-phosphatidyltransferase, mitochondrial (Pgs1, Q8BHF7); CDP-diacylglycerol--glycerol-3-phosphate 3-phosphatidyltransferase, mitochondrial (Pgs1, Q8R4R7); Phosphatidylglycerophosphatase and protein-tyrosine phosphatase 1 (Ptpmt1, Q66GT5); Phosphatidylglycerophosphatase and protein-tyrosine phosphatase 1 (Ptpmt1, Q9D622); Glycerol-3-phosphate acyltransferase; Cardiolipin synthase

## Genes in the diagram
Gpam, Crls1

## Metabolites
Anteisotridecanoyl-CoA; CDP-DG(a-13:0/i-17:0); CDP-DG(a-13:0/i-21:0); Coenzyme A; Cytidine monophosphate; Cytidine triphosphate; Dihydroxyacetone phosphate; Glycerol 3-phosphate; Hydrogen Ion; Isoheneicosanoyl-CoA; LysoPA(a-13:0/0:0); NAD; NADH; PA(a-13:0/i-21:0); PG(16:0/16:0); PGP(a-13:0/i-21:0); Phosphate; Pyrophosphate; Water

## Reactions among these elements
1. Dihydroxyacetone phosphate + NADH => Glycerol 3-phosphate + NAD; enzyme: Glycerol-3-phosphate dehydrogenase [NAD(+)], cytoplasmic (Gpd1)
2. Anteisotridecanoyl-CoA + Glycerol 3-phosphate => Coenzyme A + LysoPA(a-13:0/0:0); enzyme: Glycerol-3-phosphate acyltransferase
3. LysoPA(a-13:0/0:0) + Isoheneicosanoyl-CoA => PA(a-13:0/i-21:0) + Coenzyme A; enzyme: 1-Acyl-sn-glycerol-3-phosphate acyltransferase epsilon
4. Cytidine triphosphate + PA(a-13:0/i-21:0) => Pyrophosphate + CDP-DG(a-13:0/i-21:0); enzyme: Phosphatidate cytidylyltransferase 2
5. CDP-DG(a-13:0/i-21:0) + Glycerol 3-phosphate => PGP(a-13:0/i-21:0) + Cytidine monophosphate; enzyme: CDP-diacylglycerol--glycerol-3-phosphate 3-phosphatidyltransferase, mitochondrial

## References
PMID 3027100, PMID 3755721, PMID 3015943, PMID 1721057, PMID 16682971, PMID 16141072